553174.6 (emmamglass/ProbioticsAndWomensHealth): D-Glutamine and D-glutamate metabolism
Organism: Prevotella melaninogenica ATCC 25845
3 reactions and 3 genes.
The model file names no subsystems; reactions are grouped by the subsystem or pathway that their identifiers have in BiGG, VMH, KEGG or MetaCyc, so a group may be only a fragment of its pathway.
Gene identifiers with a prefix, such as pmz:HMPREF0659_A5209, appear to be sequence matches in KEGG and can belong to other species.

1. UDP-N-acetylmuramate:L-alanine ligase (ADP-forming), EC 6.3.2.8
   UDP-MurNAc + ATP + L-Alanine -> UDP-N-acetylmuramoyl-L-alanine + ADP + Phosphate + H+  (cytosol)
   Genes: pmz:HMPREF0659_A5209

2. UDP-N-acetylmuramoyl-L-alanine:D-glutamate ligase(ADP-forming), EC 6.3.2.9
   UDP-N-acetylmuramoyl-L-alanine + ATP + D-Glutamate -> UDP-N-acetylmuramoyl-L-alanyl-D-glutamate + ADP + Phosphate + H+  (cytosol)
   Genes: pmz:HMPREF0659_A5212

3. Glutamate Racemase, EC 5.1.1.3
   L-Glutamate <-> D-Glutamate  (cytosol)
   Genes: pmz:HMPREF0659_A6362